Cardiolipin Biosynthesis CL(18:1(9Z)/18:1(9Z)/20:1(11Z)/22:0) (SMP0099372, PW100395)

Organism: Drosophila melanogaster
Category: Metabolite Pathway / Metabolic

Description:
Cardiolipin (CL) is an important component of the inner mitochondrial membrane where it constitutes about 20% of the total lipid composition. It is essential for the optimal function of numerous enzymes that are involved in mitochondrial energy metabolism (Wikipedia). Cardiolipin biosynthesis occurs mainly in the mitochondria, but there also exists an alternative synthesis route for CDP-diacylglycerol that takes place in the endoplasmic reticulum. This second route may supplement this pathway. All membrane-localized enzymes are coloured dark green in the image. First, dihydroxyacetone phosphate (or glycerone phosphate) from glycolysis is used by the cytosolic enzyme glycerol-3-phosphate dehydrogenase [NAD(+)] to synthesize sn-glycerol 3-phosphate. Second, the mitochondrial outer membrane enzyme glycerol-3-phosphate acyltransferase esterifies an acyl-group to the sn-1 position of sn-glycerol 3-phosphate to form 1-acyl-sn-glycerol 3-phosphate (lysophosphatidic acid or LPA). Third, the enzyme 1-acyl-sn-glycerol-3-phosphate acyltransferase converts LPA into phosphatidic acid (PA or 1,2-diacyl-sn-glycerol 3-phosphate) by esterifying an acyl-group to the sn-2 position of the glycerol backbone. PA is then transferred to the inner mitochondrial membrane to continue cardiolipin synthesis. Fourth, magnesium-dependent phosphatidate cytidylyltransferase catalyzes the conversion of PA into CDP-diacylglycerol. Fifth, CDP-diacylglycerol--glycerol-3-phosphate 3-phosphatidyltransferase synthesizes phosphatidylglycerophosphate (PGP). Sixth, phosphatidylglycerophosphatase and protein-tyrosine phosphatase dephosphorylates PGP to form phosphatidylglycerol (PG). Last, cardiolipin synthase catalyzes the synthesis of cardiolipin by transferring a phosphatidyl group from a second CDP-diacylglycerol to PG. It requires a divalent metal cation cofactor.

Proteins:
Phosphatidate cytidylyltransferase (CdsA-RA, B6IDT4); BcDNA.GH07066 (mino, Q9Y137); 1-acyl-sn-glycerol-3-phosphate acyltransferase (Agpat1, Q9VYJ4); Glycerol-3-phosphate dehydrogenase [NAD(+)], cytoplasmic (Gpdh, Q9VML0); CDP-diacylglycerol--glycerol-3-phosphate 3-phosphatidyltransferase (PL D, Q9VE36); Phosphatidylglycerophosphatase and protein-tyrosine phosphatase 1 (PTPMT1, Q9VCI6); Probable cardiolipin synthase (CMP-forming) (CLS, Q9VBN4)

Metabolites:
CDP-DG(18:1(9Z)/18:1(9Z)); CDP-DG(20:1(11Z)/22:0); CL(18:1(9Z)/18:1(9Z)/20:1(11Z)/22:0); Coenzyme A; Cytidine monophosphate; Cytidine triphosphate; Dihydroxyacetone phosphate; Glycerol 3-phosphate; Hydrogen Ion; LPA(18:1(9Z)/0:0); NAD; NADH; Oleoyl-CoA; PA(18:1(9Z)/18:1(9Z)); PG(18:1(9Z)/18:1(9Z)); PGP(18:1(9Z)/18:1(9Z)); Phosphate; Pyrophosphate; Water

Reactions and transport:
1. NADH + Dihydroxyacetone phosphate + Hydrogen Ion => NAD + Glycerol 3-phosphate; enzyme: Glycerol-3-phosphate dehydrogenase [NAD(+)], cytoplasmic (Gpdh)
2. Oleoyl-CoA + Glycerol 3-phosphate => Coenzyme A + LPA(18:1(9Z)/0:0); enzyme: BcDNA.GH07066 (mino)
3. LPA(18:1(9Z)/0:0) + Oleoyl-CoA => Coenzyme A + PA(18:1(9Z)/18:1(9Z)); enzyme: 1-acyl-sn-glycerol-3-phosphate acyltransferase (Agpat1)
4. Transport: PA(18:1(9Z)/18:1(9Z)) [Mitochondrial Outer Membrane] => PA(18:1(9Z)/18:1(9Z)) [Mitochondrial Inner Membrane]
5. Cytidine triphosphate + PA(18:1(9Z)/18:1(9Z)) => CDP-DG(18:1(9Z)/18:1(9Z)) + Pyrophosphate; enzyme: Phosphatidate cytidylyltransferase (CdsA-RA); EC 2.7.7.41
6. CDP-DG(18:1(9Z)/18:1(9Z)) + Glycerol 3-phosphate => Cytidine monophosphate + PGP(18:1(9Z)/18:1(9Z)); enzyme: CDP-diacylglycerol--glycerol-3-phosphate 3-phosphatidyltransferase (PL D); EC 2.7.8.5
7. Water + PGP(18:1(9Z)/18:1(9Z)) => PG(18:1(9Z)/18:1(9Z)) + Phosphate; enzyme: Phosphatidylglycerophosphatase and protein-tyrosine phosphatase 1 (PTPMT1)
8. PG(18:1(9Z)/18:1(9Z)) + CDP-DG(20:1(11Z)/22:0) => Cytidine monophosphate + CL(18:1(9Z)/18:1(9Z)/20:1(11Z)/22:0); enzyme: Probable cardiolipin synthase (CMP-forming) (CLS)

Linked pathways:
Glycolysis via Dihydroxyacetone phosphate

References:
PMID 21676256, PMID 22409430, PMID 21985965, PMID 10731132, PMID 12537568, PMID 12537572